lactate biosynthesis (archaea) in an organism or community that the file does not name
Subsystem of AC (cumbof/muODE), a genome-scale metabolic model of an organism or community that the file does not name. It holds 3 reactions and 7 genes.

1. Pyruvaldehyde:NAD+ oxidoreductase (rxn00149_c0), EC 1.2.1.22
   H2O + NAD + 2-Oxopropanal => 2 H+ + Pyruvate + NADH  (cytosol)
   Genes: CP102254_1_1809
   KEGG R00203; MetaNetX MNXR106430

2. L-Fuculose-1-phosphate lactaldehyde-lyase (rxn01620_c0), EC 4.1.2.17
   L-Fuculose1-phosphate <=> Glycerone-phosphate + L-Lactaldehyde  (cytosol)
   Genes: CP102254_1_1162 or CP102254_1_1659 or CP102254_1_2367 or CP102254_1_2651 or CP102254_1_367 or CP102254_1_440
   KEGG R02262; MetaNetX MNXR99470

3. (S)-lactaldehyde:NAD+ oxidoreductase (rxn01053_c0), EC 1.2.1.21
   H2O + NAD + L-Lactaldehyde => 2 H+ + NADH + L-Lactate  (cytosol)
   Genes: CP102254_1_1809
   KEGG R01446; MetaNetX MNXR101018

Genes: CP102254_1_1809, CP102254_1_1162, CP102254_1_1659, CP102254_1_2367, CP102254_1_2651, CP102254_1_367, CP102254_1_440